One subsystem of AGORA2 Parabacteroides sp ASF519, a genome-scale metabolic model of Parabacteroides sp ASF519, version 2.01: 6 reactions and 12 genes.
Reactions are grouped by the subsystem they have in other AGORA2 strains.

1. Acetoacetyl Coenzyme A:Acetate Coa-Transferase, EC 6.2.1.16
   Acetoacetate + ATP + Coenzyme A → Acetoacetyl-CoA + AMP + Diphosphate  (cytoplasm)
   Genes: unknown gene and (C825_RS10815 or C825_RS22280 or C825_RS21180 or C825_RS10900 or C825_RS04350)
   Rhea 16120; KEGG R01357; MetaNetX MNXR95136

2. Methylmalonyl-CoA mutase, EC 5.4.99.2
   Succinyl-CoA ⇌ (R)-methylmalonyl-CoA(5-)  (cytoplasm)
   Genes: C825_RS04835 or C825_RS04840
   MetaNetX MNXR3604

3. methylmalonyl-CoA epimerase, EC 5.1.99.1
   (R)-methylmalonyl-CoA(5-) ⇌ (S)-methylmalonyl-CoA(5-)  (cytoplasm)
   Genes: C825_RS01965
   MetaNetX MNXR83385

4. 2-Oxobutanoate formate lyase, EC 2.3.1.54
   2-Oxobutanoate + Coenzyme A → Formate + Propanoyl-CoA  (cytoplasm)
   Genes: C825_RS06055 or C825_RS22285
   MetaNetX MNXR3938

5. Phosphate acetyltransferase, EC 2.3.1.8
   hydrogenphosphate + Propanoyl-CoA → Coenzyme A + Propanoyl phosphate  (cytoplasm)
   Genes: C825_RS07385
   MetaNetX MNXR4501

6. Propionate kinase, EC 2.7.2.1
   ADP + Propanoyl phosphate ⇌ ATP + Propionate  (cytoplasm)
   Genes: C825_RS07380
   MetaNetX MNXR4375

Subsystem: Propanoate metabolism